A KEGG organism pathway
Organism: Alkalitalea saponilacus (Prokaryotes > Bacteria > Bacteroidota > Alkalitalea)
The steps and any description are KEGG's general ones. This genome's genes are matched to them by orthology.
Only part of this genome's gene assignments is listed here.

[Reaction sequence 1]
1. Pyruvate => (S)-2-Acetolactate. (S)-2-Acetolactate + CO2 <=> 2 Pyruvate (R00226, EC 2.2.1.6). Catalysed by acetolactate synthase I/II/III large subunit: ilvB (CDL62_07390); acetolactate synthase I/III small subunit: ilvN (CDL62_07385).
2. (S)-2-Acetolactate <=> 3-Hydroxy-3-methyl-2-oxobutanoic acid (R05071, EC 1.1.1.86). Catalysed by ketol-acid reductoisomerase: ilvC (CDL62_07380).
3. 3-Hydroxy-3-methyl-2-oxobutanoic acid => (R)-2,3-Dihydroxy-3-methylbutanoate. (R)-2,3-Dihydroxy-3-methylbutanoate + NADP+ <=> 3-Hydroxy-3-methyl-2-oxobutanoic acid + NADPH + H+ (R04440, EC 1.1.1.86). Catalysed by ketol-acid reductoisomerase: ilvC.
  Alternative to steps 2-3: (S)-2-Acetolactate => (R)-2,3-Dihydroxy-3-methylbutanoate. (R)-2,3-Dihydroxy-3-methylbutanoate + NADP+ <=> (S)-2-Acetolactate + NADPH + H+ (R04439, EC 1.1.1.86). Catalysed by ketol-acid reductoisomerase: ilvC.
4. (R)-2,3-Dihydroxy-3-methylbutanoate => 3-Methyl-2-oxobutanoic acid. (R)-2,3-Dihydroxy-3-methylbutanoate <=> 3-Methyl-2-oxobutanoic acid + H2O (R04441, EC 4.2.1.9). Catalysed by dihydroxy-acid dehydratase: CDL62_07395, ilvD (CDL62_16180).
5. 3-Methyl-2-oxobutanoic acid <=> L-Valine. L-Valine + 2-Oxoglutarate <=> 3-Methyl-2-oxobutanoic acid + L-Glutamate (R01214, EC 2.6.1.42). Catalysed by branched-chain amino acid aminotransferase: CDL62_08225, CDL62_18425.
6. New starting compound: 2-Oxobutanoate => (S)-2-Aceto-2-hydroxybutanoate. Pyruvate + 2-Oxobutanoate <=> (S)-2-Aceto-2-hydroxybutanoate + CO2 (R08648, EC 2.2.1.6). Catalysed by acetolactate synthase I/II/III large subunit: ilvB; acetolactate synthase I/III small subunit: ilvN.
7. (S)-2-Aceto-2-hydroxybutanoate <=> (R)-3-Hydroxy-3-methyl-2-oxopentanoate (R05069, EC 1.1.1.86). Catalysed by ketol-acid reductoisomerase: ilvC.
8. (R)-3-Hydroxy-3-methyl-2-oxopentanoate => (R)-2,3-Dihydroxy-3-methylpentanoate. (R)-2,3-Dihydroxy-3-methylpentanoate + NADP+ <=> (R)-3-Hydroxy-3-methyl-2-oxopentanoate + NADPH + H+ (R05068, EC 1.1.1.86). Catalysed by ketol-acid reductoisomerase: ilvC.
9. (R)-2,3-Dihydroxy-3-methylpentanoate => (S)-3-Methyl-2-oxopentanoic acid. (R)-2,3-Dihydroxy-3-methylpentanoate <=> (S)-3-Methyl-2-oxopentanoic acid + H2O (R05070, EC 4.2.1.9). Catalysed by dihydroxy-acid dehydratase: CDL62_07395, ilvD.
10. (S)-3-Methyl-2-oxopentanoic acid <=> L-Isoleucine. L-Isoleucine + 2-Oxoglutarate <=> (S)-3-Methyl-2-oxopentanoic acid + L-Glutamate (R02199, EC 2.6.1.42). Catalysed by branched-chain amino acid aminotransferase: CDL62_08225, CDL62_18425.

[Reaction sequence 2]
1. Oxaloacetate + Acetyl-CoA => Citrate. Citrate + CoA <=> Acetyl-CoA + H2O + Oxaloacetate (R00351, EC 2.3.3.1, 2.3.3.5). Catalysed by citrate synthase: CDL62_04490, CDL62_05565.
2. Citrate => Isocitrate. Citrate <=> cis-Aconitate + H2O (R01325, EC 4.2.1.3). Catalysed by aconitate hydratase: CDL62_03160. Then: Isocitrate <=> cis-Aconitate + H2O (R01900, EC 4.2.1.3). Catalysed by aconitate hydratase: CDL62_03160. Alternatively: Citrate <=> Isocitrate (R01324, EC 4.2.1.3). Catalysed by aconitate hydratase: CDL62_03160.
3. Isocitrate => 2-Oxoglutarate. Isocitrate + NADP+ <=> Oxalosuccinate + NADPH + H+ (R01899, EC 1.1.1.42). Catalysed by isocitrate dehydrogenase: icd (CDL62_16165), CDL62_16630. Then: Oxalosuccinate <=> 2-Oxoglutarate + CO2 (R00268, EC 1.1.1.42). Catalysed by isocitrate dehydrogenase: icd, CDL62_16630. Alternatively: Isocitrate + NADP+ <=> 2-Oxoglutarate + CO2 + NADPH + H+ (R00267, EC 1.1.1.42). Catalysed by isocitrate dehydrogenase: icd, CDL62_16630.

[Reaction sequence 3]
1. Pyruvate => (R)-2-Methylmalate. Acetyl-CoA + Pyruvate + H2O <=> (R)-2-Methylmalate + CoA (R07399, EC 2.3.3.21). Catalysed by (R)-citramalate synthase: CDL62_07360.
2. (R)-2-Methylmalate => 2-Methylmaleate. (R)-2-Methylmalate <=> 2-Methylmaleate + H2O (R03896, EC 4.2.1.35). Catalysed by 3-isopropylmalate/(R)-2-methylmalate dehydratase large subunit: leuC (CDL62_07370); 3-isopropylmalate/(R)-2-methylmalate dehydratase small subunit: leuD (CDL62_07365).
3. 2-Methylmaleate => D-erythro-3-Methylmalate. 2-Methylmaleate + H2O <=> D-erythro-3-Methylmalate (R03898, EC 4.2.1.35). Catalysed by 3-isopropylmalate/(R)-2-methylmalate dehydratase large subunit: leuC; 3-isopropylmalate/(R)-2-methylmalate dehydratase small subunit: leuD.
4. D-erythro-3-Methylmalate => 2-Oxobutanoate. 2-Oxobutanoate + CO2 + NADH + H+ <=> D-erythro-3-Methylmalate + NAD+ (R00994, EC 1.1.1.85). Catalysed by 3-isopropylmalate dehydrogenase: leuB (CDL62_07355).

[Reaction sequence 4]
1. 3-Methyl-2-oxobutanoic acid + Acetyl-CoA => alpha-Isopropylmalate. alpha-Isopropylmalate + CoA <=> Acetyl-CoA + 3-Methyl-2-oxobutanoic acid + H2O (R01213, EC 2.3.3.13). Catalysed by 2-isopropylmalate synthase: CDL62_07375.
2. alpha-Isopropylmalate => (2R,3S)-3-Isopropylmalate. alpha-Isopropylmalate <=> 2-Isopropylmaleate + H2O (R03968, EC 4.2.1.33). Catalysed by 3-isopropylmalate/(R)-2-methylmalate dehydratase large subunit: leuC; 3-isopropylmalate/(R)-2-methylmalate dehydratase small subunit: leuD. Then: (2R,3S)-3-Isopropylmalate <=> 2-Isopropylmaleate + H2O (R04001, EC 4.2.1.33). Catalysed by 3-isopropylmalate/(R)-2-methylmalate dehydratase large subunit: leuC; 3-isopropylmalate/(R)-2-methylmalate dehydratase small subunit: leuD.
3. (2R,3S)-3-Isopropylmalate => 4-Methyl-2-oxopentanoate. (2R,3S)-3-Isopropylmalate + NAD+ <=> (2S)-2-Isopropyl-3-oxosuccinate + NADH + H+ (R04426, EC 1.1.1.85). Catalysed by 3-isopropylmalate dehydrogenase: leuB. Then: 4-Methyl-2-oxopentanoate + CO2 <=> (2S)-2-Isopropyl-3-oxosuccinate (R01652). Non-enzymatic.

[Reaction sequence 5 (genes listed for only part of it)]
1. Pyruvate + Thiamin diphosphate => 2-(alpha-Hydroxyethyl)thiamine diphosphate. Pyruvate + Thiamin diphosphate <=> 2-(alpha-Hydroxyethyl)thiamine diphosphate + CO2 (R00014, EC 2.2.1.6). Catalysed by acetolactate synthase I/II/III large subunit: ilvB; acetolactate synthase I/III small subunit: ilvN.
2. 2-(alpha-Hydroxyethyl)thiamine diphosphate + Enzyme N6-(lipoyl)lysine => [Dihydrolipoyllysine-residue acetyltransferase] S-acetyldihydrolipoyllysine + Thiamin diphosphate. Reaction R03270.
3. [Dihydrolipoyllysine-residue acetyltransferase] S-acetyldihydrolipoyllysine => Acetyl-CoA + Enzyme N6-(dihydrolipoyl)lysine. Acetyl-CoA + Enzyme N6-(dihydrolipoyl)lysine <=> CoA + [Dihydrolipoyllysine-residue acetyltransferase] S-acetyldihydrolipoyllysine (R02569, EC 2.3.1.12). Catalysed by pyruvate dehydrogenase E2 component (dihydrolipoyllysine-residue acetyltransferase): CDL62_02185.
  Alternative to steps 1-3: Pyruvate => Acetyl-CoA. Pyruvate + CoA + NAD+ <=> Acetyl-CoA + CO2 + NADH + H+ (R00209, EC 1.2.1.104). Catalysed by dihydrolipoyl dehydrogenase: lpdA (CDL62_02180), lpdA (CDL62_02380), CDL62_04240; pyruvate dehydrogenase E2 component (dihydrolipoyllysine-residue acetyltransferase): CDL62_02185. Alternatively: 2 Reduced ferredoxin + Acetyl-CoA + CO2 + 2 H+ <=> 2 Oxidized ferredoxin + Pyruvate + CoA (R01196, EC 1.2.7.1, 1.2.7.11). Catalysed by 2-oxoglutarate/2-oxoacid ferredoxin oxidoreductase subunit alpha: CDL62_01475, CDL62_04920; 2-oxoglutarate/2-oxoacid ferredoxin oxidoreductase subunit beta: CDL62_01470, CDL62_04925; pyruvate-ferredoxin/flavodoxin oxidoreductase: nifJ (CDL62_13540). Alternatively: Pyruvate + CoA + Oxidized flavodoxin <=> Acetyl-CoA + CO2 + Reduced flavodoxin (R10866, EC 1.2.8.1). Catalysed by pyruvate-ferredoxin/flavodoxin oxidoreductase: nifJ.
4. Enzyme N6-(dihydrolipoyl)lysine => Enzyme N6-(lipoyl)lysine. Enzyme N6-(dihydrolipoyl)lysine + NAD+ <=> Enzyme N6-(lipoyl)lysine + NADH + H+ (R07618, EC 1.8.1.4). Catalysed by dihydrolipoyl dehydrogenase: lpdA, CDL62_04240.

[Reaction sequence 6 (genes listed for only part of it)]
1. L-Glutamate => N-Acetyl-L-glutamate. Reaction R00259.
2. N-Acetyl-L-glutamate => N-Acetyl-L-glutamate 5-phosphate. ATP + N-Acetyl-L-glutamate <=> ADP + N-Acetyl-L-glutamate 5-phosphate (R02649, EC 2.7.2.8). Catalysed by acetylglutamate kinase: argB (CDL62_05580).
3. N-Acetyl-L-glutamate 5-phosphate => N-Acetyl-L-glutamate 5-semialdehyde. N-Acetyl-L-glutamate 5-semialdehyde + Orthophosphate + NADP+ <=> N-Acetyl-L-glutamate 5-phosphate + NADPH + H+ (R03443, EC 1.2.1.38). Catalysed by N-acetyl-gamma-glutamyl-phosphate reductase: CDL62_05615.
4. N-Acetyl-L-glutamate 5-semialdehyde => N-Acetylornithine. N-Acetylornithine + 2-Oxoglutarate <=> N-Acetyl-L-glutamate 5-semialdehyde + L-Glutamate (R02283, EC 2.6.1.11). Catalysed by acetylornithine/N-succinyldiaminopimelate aminotransferase: CDL62_05610.
5. N-Acetylornithine => L-Ornithine. N-Acetylornithine + H2O <=> Acetate + L-Ornithine (R00669, EC 3.5.1.16). Catalysed by acetylornithine deacetylase: CDL62_05575.

[Further reactions]
  L-Aspartate => 4-Phospho-L-aspartate. ATP + L-Aspartate <=> ADP + 4-Phospho-L-aspartate (R00480, EC 2.7.2.4). Catalysed by aspartate kinase: CDL62_04115, CDL62_05235.
  4-Phospho-L-aspartate => L-Aspartate 4-semialdehyde. L-Aspartate 4-semialdehyde + Orthophosphate + NADP+ <=> 4-Phospho-L-aspartate + NADPH + H+ (R02291, EC 1.2.1.11). Catalysed by aspartate-semialdehyde dehydrogenase: CDL62_09365.
  Links 2-Oxoglutarate + L-Phenylalanine and L-Glutamate + Phenylpyruvate. L-Phenylalanine + 2-Oxoglutarate <=> Phenylpyruvate + L-Glutamate (R00694, EC 2.6.1.1). Catalysed by aspartate aminotransferase: CDL62_05340.
  Links 2-Oxoglutarate + L-Tyrosine and L-Glutamate + 3-(4-Hydroxyphenyl)pyruvate. L-Tyrosine + 2-Oxoglutarate <=> 3-(4-Hydroxyphenyl)pyruvate + L-Glutamate (R00734, EC 2.6.1.1). Catalysed by aspartate aminotransferase: CDL62_05340.
  2-Oxoglutarate => Succinyl-CoA. 2 Reduced ferredoxin + Succinyl-CoA + CO2 + 2 H+ <=> 2 Oxidized ferredoxin + 2-Oxoglutarate + CoA (R01197, EC 1.2.7.11, 1.2.7.3). Catalysed by 2-oxoglutarate/2-oxoacid ferredoxin oxidoreductase subunit alpha: CDL62_01475, CDL62_04920; 2-oxoglutarate/2-oxoacid ferredoxin oxidoreductase subunit beta: CDL62_01470, CDL62_04925; 2-oxoglutarate ferredoxin oxidoreductase subunit delta: CDL62_01480; 2-oxoglutarate ferredoxin oxidoreductase subunit gamma: CDL62_01465.
  2-Oxoglutarate => Succinyl-CoA. 2-Oxoglutarate + CoA + NAD+ <=> Succinyl-CoA + CO2 + NADH + H+ (R08549, EC 1.2.1.105). Catalysed by 2-oxoglutarate dehydrogenase E1 component: CDL62_13420; dihydrolipoyl dehydrogenase: lpdA, CDL62_04240; 2-oxoglutarate dehydrogenase E2 component (dihydrolipoamide succinyltransferase): CDL62_13425, CDL62_16615.
  2-Oxoadipate => Glutaryl-CoA. 2-Oxoadipate + CoA + NAD+ <=> Glutaryl-CoA + CO2 + NADH + H+ (R01933, EC 1.2.1.-). Catalysed by dihydrolipoyl dehydrogenase: lpdA, CDL62_04240; 2-oxoglutarate dehydrogenase E2 component (dihydrolipoamide succinyltransferase): CDL62_13425, CDL62_16615.
  3-Methyl-2-oxobutanoic acid => 2-Methylpropanoyl-CoA. 3-Methyl-2-oxobutanoic acid + CoA + NAD+ <=> 2-Methylpropanoyl-CoA + CO2 + NADH + H+ (R01210, EC 1.2.1.25). Catalysed by dihydrolipoyl dehydrogenase: lpdA, CDL62_04240; 2-oxoisovalerate dehydrogenase E1 component: CDL62_02175, CDL62_16610.
  2-Oxobutanoate <=> (S)-2-Aminobutanoate. (S)-2-Aminobutanoate + 2-Oxoglutarate <=> 2-Oxobutanoate + L-Glutamate (R10991, EC 2.6.1.42). Catalysed by branched-chain amino acid aminotransferase: CDL62_08225, CDL62_18425.
  (S)-3-Methyl-2-oxopentanoic acid => (S)-2-Methylbutanoyl-CoA. (S)-3-Methyl-2-oxopentanoic acid + CoA + NAD+ <=> (S)-2-Methylbutanoyl-CoA + CO2 + NADH + H+ (R03171, EC 1.2.1.25). Catalysed by dihydrolipoyl dehydrogenase: lpdA, CDL62_04240; 2-oxoisovalerate dehydrogenase E1 component: CDL62_02175, CDL62_16610.
  Oxaloacetate <=> L-Aspartate. L-Aspartate + 2-Oxoglutarate <=> Oxaloacetate + L-Glutamate (R00355, EC 2.6.1.1). Catalysed by aspartate aminotransferase: CDL62_05340.
  alpha-Isopropylmalate => (2R,3S)-3-Isopropylmalate. (2R,3S)-3-Isopropylmalate <=> alpha-Isopropylmalate (R10170, EC 4.2.1.33). Catalysed by 3-isopropylmalate/(R)-2-methylmalate dehydratase large subunit: leuC; 3-isopropylmalate/(R)-2-methylmalate dehydratase small subunit: leuD.
  (2R,3S)-3-Isopropylmalate => 4-Methyl-2-oxopentanoate. (2R,3S)-3-Isopropylmalate + NAD+ <=> 4-Methyl-2-oxopentanoate + CO2 + NADH + H+ (R10052, EC 1.1.1.85). Catalysed by 3-isopropylmalate dehydrogenase: leuB.
  4-Methyl-2-oxopentanoate <=> L-Leucine. L-Leucine + 2-Oxoglutarate <=> 4-Methyl-2-oxopentanoate + L-Glutamate (R01090, EC 2.6.1.42). Catalysed by branched-chain amino acid aminotransferase: CDL62_08225, CDL62_18425.
  4-Methyl-2-oxopentanoate => 3-Methylbutanoyl-CoA. 4-Methyl-2-oxopentanoate + CoA + NAD+ <=> 3-Methylbutanoyl-CoA + CO2 + NADH + H+ (R01651, EC 1.2.1.25). Catalysed by dihydrolipoyl dehydrogenase: lpdA, CDL62_04240; 2-oxoisovalerate dehydrogenase E1 component: CDL62_02175, CDL62_16610.
  2-(2'-Methylthio)ethylmalic acid <=> 3-(2'-Methylthio)ethylmalic acid (R08620, EC 4.2.1.170). Catalysed by 3-isopropylmalate/(R)-2-methylmalate dehydratase large subunit: leuC.
  Links 2-Oxo-5-methylthiopentanoic acid and Homomethionine. 2-Oxo-5-methylthiopentanoic acid + L-Amino acid <=> Homomethionine + 2-Oxo acid (R08622, EC 2.6.1.-). Catalysed by branched-chain amino acid aminotransferase: CDL62_08225, CDL62_18425.
  2-(3'-Methylthio)propylmalic acid <=> 3-(3'-Methylthio)propylmalic acid (R08624, EC 4.2.1.170). Catalysed by 3-isopropylmalate/(R)-2-methylmalate dehydratase large subunit: leuC.
  Links 2-Oxo-6-methylthiohexanoic acid and Dihomomethionine. 2-Oxo-6-methylthiohexanoic acid + L-Amino acid <=> Dihomomethionine + 2-Oxo acid (R08626, EC 2.6.1.-). Catalysed by branched-chain amino acid aminotransferase: CDL62_08225, CDL62_18425.
  2-(4'-Methylthio)butylmalic acid <=> 3-(4'-Methylthio)butylmalic acid (R08628, EC 4.2.1.170). Catalysed by 3-isopropylmalate/(R)-2-methylmalate dehydratase large subunit: leuC.
  2-(5'-Methylthio)pentylmalic acid <=> 3-(5'-Methylthio)pentylmalic acid (R08634, EC 4.2.1.170). Catalysed by 3-isopropylmalate/(R)-2-methylmalate dehydratase large subunit: leuC.
  2-(6'-Methylthio)hexylmalic acid <=> 3-(6'-Methylthio)hexylmalic acid (R08641, EC 4.2.1.170). Catalysed by 3-isopropylmalate/(R)-2-methylmalate dehydratase large subunit: leuC.
  2-(7'-Methylthio)heptylmalic acid <=> 3-(7'-Methylthio)heptylmalic acid (R08645, EC 4.2.1.170). Catalysed by 3-isopropylmalate/(R)-2-methylmalate dehydratase large subunit: leuC.

This pathway is 2-Oxocarboxylic acid metabolism - Alkalitalea saponilacus.
KEGG pathway asx01210
Class: Pathway map

[Modules complete in this genome]
  Valine/isoleucine biosynthesis, pyruvate => valine / 2-oxobutanoate => isoleucine (M00019)
  Citrate cycle, first carbon oxidation, oxaloacetate => 2-oxoglutarate (M00010)
  Citrate cycle, second carbon oxidation, 2-oxoglutarate => oxaloacetate (M00011)
  Isoleucine biosynthesis, pyruvate => 2-oxobutanoate (M00535)
  Leucine biosynthesis, 2-oxoisovalerate => 2-oxoisocaproate (M00432)
  Pyruvate oxidation, pyruvate => acetyl-CoA (M00307)
